Automatically generated model for Zebrafish-Skin-wt - Zebrafish-Skin-wt (SimonLammmm/ad-pd-retinoid): Glyoxylate and dicarboxylate metabolism
Organism: an organism or community that the file does not name
3 reactions.
The model file names no subsystems; reactions are grouped by the subsystem or pathway that their identifiers have in BiGG, VMH, KEGG or MetaCyc, so a group may be only a fragment of its pathway.

1. glycine synthase; [mitochondria] (GLYSm), EC 1.4.4.2, 1.8.1.4, 2.1.2.10
   NAD+ + Glycine + 5,6,7,8-Tetrahydrofolate <=> NADH + CO2 + Ammonia + H+ + 5,10-Methylenetetrahydrofolate  (mitochondrial matrix)
   KEGG R01221

2. glycolate:NADP+ oxidoreductase [peroxisome] (GLYCLTDyp)
   NADPH + Glyoxylate + H+ => NADP+ + Glycolate  (peroxisomal matrix)
   KEGG R00465

3. Glycolate:oxygen 2-oxidoreductase [peroxisome] (GLYCTO1p), EC 1.1.3.15
   O2 + Glycolate => Hydrogen peroxide + Glyoxylate  (peroxisomal matrix)
   KEGG R00475